One subsystem of Olsenella_uli_DSM_7084_SEED_model (Waschina/gapseqEval), a genome-scale metabolic model of Olsenella uli DSM 7084: 9 reactions and 7 genes.
The model file names no subsystems; reactions are grouped by the subsystem or pathway that their identifiers have in BiGG, VMH, KEGG or MetaCyc, so a group may be only a fragment of its pathway.

- CoA + apo-ACP <=> Adenosine 3-5-bisphosphate + ACP in the cytosol_0. CoA:apo-[acyl-carrier-protein] pantetheinephosphotransferase (EC 2.7.8.-, 2.7.8.7), encoded by fig|633147.4.peg.891.
- ATP + PAN <=> ADP + H+ + 4-phosphopantothenate in the cytosol_0. ATP:pantothenate 4'-phosphotransferase (EC 2.7.1.33), encoded by fig|633147.4.peg.1516 or fig|633147.4.peg.102.
- CTP + L-Cysteine + 4-phosphopantothenate => PPi + CMP + 2 H+ + (R)-4'-Phosphopantothenoyl-L-cysteine in the cytosol_0. 4 Phosphopantothenate L cysteine ligase (EC 6.3.2.5), encoded by fig|633147.4.peg.933.
- H+ + (R)-4'-Phosphopantothenoyl-L-cysteine => CO2 + Phosphopantetheine in the cytosol_0. N-[(R)-4'-Phosphopantothenoyl]-L-cysteine carboxy-lyase (EC 4.1.1.36), encoded by fig|633147.4.peg.933 and fig|633147.4.peg.933.
- ATP + Phosphopantetheine <=> PPi + Dephospho-CoA in the cytosol_0. ATP:pantetheine-4'-phosphate adenylyltransferase (EC 2.7.7.3), encoded by fig|633147.4.peg.1073.
- Dephospho-CoA + ATP => CoA + ADP + H+ in the cytosol_0. ATP:dephospho-CoA 3'-phosphotransferase (EC 2.7.1.24), encoded by unknown gene.
- ATP + L-Cysteine + 4-phosphopantothenate => PPi + AMP + 2 H+ + (R)-4'-Phosphopantothenoyl-L-cysteine in the cytosol_0. 4 Phosphopantothenate L cysteine ligase (EC 6.3.2.5, 6.3.2.51), encoded by fig|633147.4.peg.933.
- NADP + Pantoate <=> NADPH + H+ + 2-Dehydropantoate in the cytosol_0. Pantoate NADP plus 2 oxidoreductase (EC 1.1.1.169), encoded by fig|633147.4.peg.799 or fig|633147.4.peg.799.
- H2O + 3-Methyl-2-oxobutanoate + 5-10-Methylenetetrahydrofolate <=> Tetrahydrofolate + 2-Dehydropantoate in the cytosol_0. 5 10 Methylenetetrahydrofolate 3 methyl 2 oxobutanoate hydroxymethyltransferase (EC 2.1.2.11), encoded by fig|633147.4.peg.334.

Genes: fig|633147.4.peg.933, fig|633147.4.peg.1073, fig|633147.4.peg.891, fig|633147.4.peg.1516, fig|633147.4.peg.102, fig|633147.4.peg.799, fig|633147.4.peg.334

Subsystem: Pantothenate and CoA biosynthesis